Nucleotide salvage pathway in Lactobacillus coleohominis 101-4-CHN
Subsystem of AGORA 1.03 Lactobacillus coleohominis 101-4-CHN, a genome-scale metabolic model of Lactobacillus coleohominis 101-4-CHN. It holds 4 reactions and 5 genes.

reaction | equation | compartment | EC | gene rule | PMID
Adenine Phosphoribosyltransferase | Adenine + 5-Phospho-alpha-D-ribose 1-diphosphate => AMP + Diphosphate | cytosol | 2.4.2.7, 2.4.2.8 | g.2455.peg.1219 or g.2455.peg.575 | -
Guanine Phosphoribosyltransferase | Guanine + 5-Phospho-alpha-D-ribose 1-diphosphate => GMP + Diphosphate | cytosol | 2.4.2.22, 2.4.2.7, 2.4.2.8 | g.2455.peg.200 | -
Hypoxanthine Phosphoribosyltransferase (Hypoxanthine) | Hypoxanthine + 5-Phospho-alpha-D-ribose 1-diphosphate => IMP + Diphosphate | cytosol | 2.4.2.8 | g.2455.peg.200 | -
uracil phosphoribosyltransferase | 5-Phospho-alpha-D-ribose 1-diphosphate + uracil => Diphosphate + UMP | cytosol | 2.4.2.9 | (g.2455.peg.1379 or g.2455.peg.824) and (g.2455.peg.1379 or g.2455.peg.824) | -